AGORA2 Campylobacter jejuni subsp jejuni 6399: ROS detoxification
Organism: Campylobacter jejuni subsp jejuni 6399
3 reactions and 9 genes.

- 2 H+ + 2 superoxide → Hydrogen peroxide + O2 in the cytosol. Superoxide Dismutase (EC 1.15.1.1), encoded by WP_002851662.1 or CJMHH3_RS08660. KEGG R00275; MetaNetX MNXR104498.
- Hydrogen peroxide + Reduced thioredoxin → 2 H2O + Oxidized thioredoxin in the cytosol. hydrogen peroxide reductase (thioredoxin) (EC 1.11.1.7), encoded by CJMHH3_RS08770 or WP_002851267.1 or WP_002858112.1 or WP_002852711.1 or WP_002851157.1. MetaNetX MNXR84323.
- 2 Hydrogen peroxide → 2 H2O + O2 in the cytosol. Hydrogen-Peroxide:Hydrogen-Peroxide Oxidoreductase Ec:1.11.1.6, encoded by (CJMHH3_RS07775 or WP_002856117.1) or (WP_002856117.1 or CJMHH3_RS07775). MetaNetX MNXR1045.

Genes: WP_002851662.1, CJMHH3_RS08660, CJMHH3_RS08770, WP_002851267.1, WP_002858112.1, WP_002852711.1, WP_002851157.1, CJMHH3_RS07775, WP_002856117.1